# De Novo Triacylglycerol Biosynthesis TG(20:3(8Z,11Z,14Z)/20:5(5Z,8Z,11Z,14Z,17Z)/24:0) (SMP0076740, PW077756)

Organism: Bos taurus
Category: Metabolic

## Reactions and transport
1. NADH + Dihydroxyacetone phosphate + Hydrogen Ion => NAD + Glycerol 3-phosphate; catalyst: Glycerol-3-phosphate dehydrogenase [NAD(+)], cytoplasmic (GPD1)
2. Dihomo-gamma-Linolenoyl-CoA + Glycerol 3-phosphate => Coenzyme A + LPA(20:3(8Z,11Z,14Z)/0:0); catalyst: Dihydroxyacetone phosphate acyltransferase (GNPAT)
3. Transport: LPA(20:3(8Z,11Z,14Z)/0:0) [Mitochondrial Outer Membrane] => LPA(20:3(8Z,11Z,14Z)/0:0) [Endoplasmic Reticulum Membrane]
4. Eicosapentaenoyl-CoA + LPA(20:3(8Z,11Z,14Z)/0:0) => Coenzyme A + PA(20:3(8Z,11Z,14Z)/20:5(5Z,8Z,11Z,14Z,17Z)); catalyst: 1-acyl-sn-glycerol-3-phosphate acyltransferase alpha (AGPAT1)
5. Water + PA(20:3(8Z,11Z,14Z)/20:5(5Z,8Z,11Z,14Z,17Z)) => DG(20:3(8Z,11Z,14Z)/20:5(5Z,8Z,11Z,14Z,17Z)/0:0) + Phosphate; catalyst: Lipin 1 (LPIN1)
6. DG(20:3(8Z,11Z,14Z)/20:5(5Z,8Z,11Z,14Z,17Z)/0:0) + Tetracosanoyl-CoA => Coenzyme A + TG(20:3(8Z,11Z,14Z)/20:5(5Z,8Z,11Z,14Z,17Z)/24:0); catalyst: Diacylglycerol O-acyltransferase 1 (DGAT1)

## Linked pathways
Glycolysis via Dihydroxyacetone phosphate

## Proteins
Glycerol-3-phosphate dehydrogenase [NAD(+)], cytoplasmic (GPD1, Q5EA88); Dihydroxyacetone phosphate acyltransferase (GNPAT, A4IF87); Lipin 1 (LPIN1, E1BPE8); Diacylglycerol O-acyltransferase 1 (DGAT1, Q8MK44); 1-acyl-sn-glycerol-3-phosphate acyltransferase alpha (AGPAT1, Q95JH2)

## Metabolites
Coenzyme A; DG(20:3(8Z,11Z,14Z)/20:5(5Z,8Z,11Z,14Z,17Z)/0:0); Dihomo-gamma-Linolenoyl-CoA; Dihydroxyacetone phosphate; Eicosapentaenoyl-CoA; Glycerol 3-phosphate; Hydrogen Ion; LPA(20:3(8Z,11Z,14Z)/0:0); NAD; NADH; PA(20:3(8Z,11Z,14Z)/20:5(5Z,8Z,11Z,14Z,17Z)); Phosphate; TG(20:3(8Z,11Z,14Z)/20:5(5Z,8Z,11Z,14Z,17Z)/24:0); Tetracosanoyl-CoA; Water

## Summary
A triglyceride (TG, triacylglycerol, TAG, or triacylglyceride) is an ester derived from glycerol and three fatty acids. Triglycerides are the main constituents of body fat in humans and other animals, as well as vegetable fat. They are also present in the blood to enable the bidirectional transference of adipose fat and blood glucose from the liver, and are a major component of human skin oils (Wikipedia). De novo biosynthesis of triglycerides is also known as the phosphatidic acid pathway, and it is mainly associated with the liver and adipose tissue. All membrane-localized enzymes are coloured dark green in the image. First, dihydroxyacetone phosphate (or glycerone phosphate) from glycolysis is used by the cytosolic enzyme glycerol-3-phosphate dehydrogenase [NAD(+)] to synthesize sn-glycerol 3-phosphate. Second, the mitochondrial outer membrane enzyme glycerol-3-phosphate acyltransferase esterifies an acyl-group to the sn-1 position of sn-glycerol 3-phosphate to form 1-acyl-sn-glycerol 3-phosphate (lysophosphatidic acid or LPA). The next three steps are localized to the endoplasmic reticulum membrane. The enzyme 1-acyl-sn-glycerol-3-phosphate acyltransferase converts LPA into phosphatidic acid (1,2-diacyl-sn-glycerol 3-phosphate) by esterifying an acyl-group to the sn-2 position of the glycerol backbone. Next, magnesium-dependent phosphatidate phosphatase catalyzes the conversion of phosphatidic acid into diacylglycerol. Last, the enzyme diacylglycerol O-acyltransferase synthesizes triacylglycerol from diacylglycerol and a fatty acyl-CoA.

## References
PMID 8944226